# Cardiolipin Biosynthesis CL(11:0/17:0/17:0/i-22:0) (SMP0259304)

Organism: Mus musculus
Category: Metabolite Pathway / Metabolic

## Summary
Cardiolipin (CL) is an important component of the inner mitochondrial membrane where it constitutes about 20% of the total lipid composition. It is essential for the optimal function of numerous enzymes that are involved in mitochondrial energy metabolism (Wikipedia). Cardiolipin biosynthesis occurs mainly in the mitochondria, but there also exists an alternative synthesis route for CDP-diacylglycerol that takes place in the endoplasmic reticulum. This second route may supplement this pathway. All membrane-localized enzymes are coloured dark green in the image. First, dihydroxyacetone phosphate (or glycerone phosphate) from glycolysis is used by the cytosolic enzyme glycerol-3-phosphate dehydrogenase [NAD(+)] to synthesize sn-glycerol 3-phosphate. Second, the mitochondrial outer membrane enzyme glycerol-3-phosphate acyltransferase esterifies an acyl-group to the sn-1 position of sn-glycerol 3-phosphate to form 1-acyl-sn-glycerol 3-phosphate (lysophosphatidic acid or LPA). Third, the enzyme 1-acyl-sn-glycerol-3-phosphate acyltransferase converts LPA into phosphatidic acid (PA or 1,2-diacyl-sn-glycerol 3-phosphate) by esterifying an acyl-group to the sn-2 position of the glycerol backbone. PA is then transferred to the inner mitochondrial membrane to continue cardiolipin synthesis. Fourth, magnesium-dependent phosphatidate cytidylyltransferase catalyzes the conversion of PA into CDP-diacylglycerol. Fifth, CDP-diacylglycerol--glycerol-3-phosphate 3-phosphatidyltransferase synthesizes phosphatidylglycerophosphate (PGP). Sixth, phosphatidylglycerophosphatase and protein-tyrosine phosphatase dephosphorylates PGP to form phosphatidylglycerol (PG). Last, cardiolipin synthase catalyzes the synthesis of cardiolipin by transferring a phosphatidyl group from a second CDP-diacylglycerol to PG. It requires a divalent metal cation cofactor.

## References
PMID 3027100, PMID 3755721, PMID 3015943, PMID 1721057, PMID 16682971, PMID 16141072